Glycerophospholipid metabolism in Escherichia coli C639 08 (part 1 of 2)
Subsystem of AGORA2 Escherichia coli C639 08, a genome-scale metabolic model of Escherichia coli C639 08, version 2.01. It holds 205 reactions and 76 genes.

reaction | equation | compartment | EC | gene rule | PMID
AAGPH: 2-Acyl-1-(1-alkenyl)-sn-glycero-3-phosphate hydrolase | 2-Acyl-1-(1-Alkenyl)-Sn-Glycero-3-Phosphate + H2O <=> 1-Alkenyl-2-acylglycerol + 2 H+ + phosphate | cytosol | - | WP_001298457.1 | -
AAGCPT: CDPcholine:1-alkenyl-2-acylglycerol cholinephosphotransferase | 1-Alkenyl-2-acylglycerol + CDPcholine <=> Choline plasmalogen + CMP + H+ | cytosol | - | WP_001297350.1 | -
AGPAT: Acetyl-CoA:1-alkyl-sn-glycero-3-phosphate 2-O-acetyltransferase | 1-alkyl-sn-glycerol 3-phosphate(1-) + Acetyl-CoA + H+ <=> 2-Acetyl-1-alkyl-sn-glycero-3-phosphate + CoA | cytosol | - | WP_000989436.1 or ECC63908_RS24795 | -
AIHPDCOATA: 14-methyl-hexa-decanoyl-ACP[acyl-carrier-protein] transferase | 14-methyl-hexa-decanoyl-ACP + CoA <=> acyl carrier protein + fa12coa,Anteiso-C17:0 CoA Anteisoheptadecanoyl-CoA | cytosol | 2.3.1.180 | ECC63908_RS09590 | -
2MBCOATA: 2-methylbutanoyl-CoA[acyl-carrier-protein] transferase | 2-methylbutanoyl-CoA(4-) + acyl carrier protein <=> 2-methylbutanoyl-ACP,2-methylbutyryl-ACP + CoA | cytosol | 2.3.1.180 | ECC63908_RS09590 | -
AIPDCOATA: 12-methyl-tetra-decanoyl-ACP[acyl-carrier-protein] transferase | 12-methyl-tetra-decanoyl-ACP + CoA <=> acyl carrier protein + fa4coa,Anteiso-C15:0 CoA Anteisopentadecanoyl-CoA | cytosol | 2.3.1.180 | ECC63908_RS09590 | -
IBCOATA: 2-methylpropionyl-CoA[acyl-carrier-protein] transferase | acyl carrier protein + isobutyryl-CoA(4-) <=> 2-methylpropionyl-ACP,isobutyryl-ACP + CoA | cytosol | 2.3.1.180 | ECC63908_RS09590 | -
IHDCOATA: 14-methyl-pentadecanoyl-ACP[acyl-carrier-protein] transferase | 14-methyl-pentadecanoyl-ACP + CoA <=> acyl carrier protein + fa6coa,Iso-C16:0 CoA Isohexadecanoyl-CoA | cytosol | 2.3.1.180 | ECC63908_RS09590 | -
IHPDCOATA: 15-methyl-hexa-decanoyl-ACP[acyl-carrier-protein] transferase | 15-methyl-hexa-decanoyl-ACP + CoA <=> acyl carrier protein + fa11coa, Iso-C17:0 CoA Isoheptadecanoyl-CoA | cytosol | 2.3.1.180 | ECC63908_RS09590 | -
IPDCOATA: 13-methyl-tetra-decanoyl-ACP[acyl-carrier-protein] transferase | 13-methyl-tetra-decanoyl-ACP + CoA <=> acyl carrier protein + fa3coa,Iso-C15:0 CoA Isopentadecanoyl-CoA | cytosol | 2.3.1.180 | ECC63908_RS09590 | -
ITDCOATA: 12-methyl-tridecanoyl-ACP[acyl-carrier-protein] transferase | 12-methyl-tridecanoyl-ACP + CoA <=> acyl carrier protein + fa1coa,Iso-C14:0 CoA Isotetradecanoyl-CoA | cytosol | 2.3.1.180 | ECC63908_RS09590 | -
IVCOATA: 3-methylbutanoyl-CoA[acyl-carrier-protein] transferase | acyl carrier protein + Isovaleryl-CoA <=> 3-methylbutanoyl-ACP,isovaleryl-ACP + CoA | cytosol | 2.3.1.180 | ECC63908_RS09590 | -
PMTCOATA: hexadecanoyl-ACP[acyl-carrier-protein] transferase | CoA + Palmitoyl-ACP (n-C16:0ACP) <=> acyl carrier protein + Palmitoyl-CoA (n-C16:0CoA) | cytosol | 2.3.1.180 | ECC63908_RS09590 | -
STCOATA: stearyl-ACP[acyl-carrier-protein] transferase | CoA + Octadecanoyl-ACP (n-C18:0ACP) <=> acyl carrier protein + Stearoyl-CoA (n-C18:0CoA) | cytosol | 2.3.1.180 | ECC63908_RS09590 | -
TDCOATA: tetradecanoyl-ACP[acyl-carrier-protein] transferase | CoA + Myristoyl-ACP (n-C14:0ACP) <=> acyl carrier protein + Tetradecanoyl-CoA (n-C14:0CoA) | cytosol | 2.3.1.180 | ECC63908_RS09590 | -
ACOAAGPAT140: myristoyl-1-acylglycerol-3-phosphate O-acyltransferase | 1-tetradecanoyl-sn-glycerol 3-phosphate + Tetradecanoyl-CoA (n-C14:0CoA) => CoA + 1,2-ditetradecanoyl-sn-glycerol 3-phosphate | cytosol | 2.3.1.51 | WP_000965712.1 or ECC63908_RS19835 | -
DASYN140: CDP-diacylglycerol synthetase (n-C14:0) | CTP + H+ + 1,2-ditetradecanoyl-sn-glycerol 3-phosphate => CDP-1,2-ditetradecanoylglycerol + Diphosphate | cytosol | 2.7.7.41 | ECC63908_RS02005 or WP_000922439.1 | -
CDAPPA140: CDP-Diacylglycerol pyrophostatase (n-C14:0) | CDP-1,2-ditetradecanoylglycerol + H2O => CMP + 2 H+ + 1,2-ditetradecanoyl-sn-glycerol 3-phosphate | cytosol | 3.6.1.26 | WP_001298413.1 or ECC63908_RS13925 | -
PGSA140: Phosphatidylglycerol synthase (n-C14:0) | CDP-1,2-ditetradecanoylglycerol + Glycerol 3-phosphate => CMP + H+ + Phosphatidylglycerophosphate (ditetradecanoyl, n-C14:0) | cytosol | 2.7.8.5 | WP_001160187.1 or ECC63908_RS21450 | -
PGPP140: phosphatidylglycerol phosphate phosphatase (n-C14:0) | H2O + Phosphatidylglycerophosphate (ditetradecanoyl, n-C14:0) => Phosphatidylglycerol (ditetradecanoyl, n-C14:0) + phosphate | cytosol | 3.1.3.27 | (WP_000154049.1 or ECC63908_RS06540) or (WP_001256554.1 or ECC63908_RS08665) | -
CLPNS140: myristoyl-cardiolipin synthase | 2 Phosphatidylglycerol (ditetradecanoyl, n-C14:0) <=> cardiolipin (tetratetradecanoyl, n-C14:0) + Glycerol | cytosol | 2.7.8.- | ECC63908_RS08820 or ECC63908_RS22465 | -
CLPNS160: palmitoyl-cardiolipin synthase | 2 Phosphatidylglycerol (dihexadecanoyl, n-C16:0) <=> cardiolipin (tetrahexadecanoyl, n-C16:0) + Glycerol | cytosol | 2.7.8.- | ECC63908_RS22465 or ECC63908_RS08820 | -
CLPNS180: stearoyl-cardiolipin synthase | 2 Phosphatidylglycerol (dioctadecanoyl, n-C18:0) <=> cardiolipin (tetraoctadecanoyl, n-C18:0) + Glycerol | cytosol | 2.7.8.- | ECC63908_RS08820 or ECC63908_RS22465 | -
CLPNSAI15: anteisopentadecanoyl-cardiolipin synthase | 2 Phosphatidylglycerol (12-methyl-tetradecanoyl, anteiso-C15) <=> cardiolipin (12-methyl-tetradecanoyl, anteiso-C15) + Glycerol | cytosol | 2.7.8.- | ECC63908_RS22465 or ECC63908_RS08820 | -
CLPNSAI17: anteisoheptadecanoyl-cardiolipin synthase | 2 Phosphatidylglycerol (14-methyl-hexadecanoyl, anteiso-C17) <=> cardiolipin (14-methyl-hexadecanoyl, anteiso-C17) + Glycerol | cytosol | 2.7.8.- | ECC63908_RS08820 or ECC63908_RS22465 | -
CLPNSI14: isotetradecanoyl-cardiolipin synthase | 2 Phosphatidylglycerol (12-methyltridecanoyl, iso-C14) <=> cardiolipin (12-methyl-tridecanoyl, iso-C14) + Glycerol | cytosol | 2.7.8.- | ECC63908_RS22465 or ECC63908_RS08820 | -
CLPNSI15: isopentadecanoyl-cardiolipin synthase | 2 Phosphatidylglycerol (13-methyltetradecanoyl, iso-C15) <=> cardiolipin (13-methyl-tetradecanoyl, iso-C15) + Glycerol | cytosol | 2.7.8.- | ECC63908_RS08820 or ECC63908_RS22465 | -
CLPNSI16: isohexadecanoyl-cardiolipin synthase | 2 Phosphatidylglycerol (14-methylpentadecanoyl, iso-C16) <=> cardiolipin (14-methyl-pentadecanoyl, iso-C16) + Glycerol | cytosol | 2.7.8.- | ECC63908_RS08820 or ECC63908_RS22465 | -
CLPNSI17: isoheptadecanoyl-cardiolipin synthase | 2 Phosphatidylglycerol (15-methyl-hexadecanoyl, iso-C17) <=> cardiolipin (15-methyl-hexadecanoyl, iso-C17) + Glycerol | cytosol | 2.7.8.- | ECC63908_RS08820 or ECC63908_RS22465 | -
GLYCDx: Glycerol dehydrogenase | Glycerol + NAD+ => glycerone + H+ + NADH | cytosol | 1.1.1.6 | (ECC63908_RS14090 or ECC63908_RS18055 or WP_000373990.1) or (ECC63908_RS14090 or ECC63908_RS18055 or WP_000373990.1) | -
GLYK: Glycerol Kinase | ATP + Glycerol => ADP + Glycerol 3-phosphate + H+ | cytosol | 2.7.1.30 | WP_000136804.1 or ECC63908_RS13965 | -
G3PAT120: glycerol-3-phosphate acyltransferase (C12:0) | Dodecanoyl-ACP (n-C12:0ACP) + Glycerol 3-phosphate => 1-acyl-sn-glycerol 3-phosphate(2-) + acyl carrier protein | cytosol | 2.3.1.15 | (WP_001272795.1 or ECC63908_RS04285) or (ECC63908_RS20085 and ECC63908_RS09600) | -
AGPAT120: 1-tetradecanoyl-sn-glycerol 3-phosphate O-acyltransferase (n-C12:0) | 1-acyl-sn-glycerol 3-phosphate(2-) + Dodecanoyl-ACP (n-C12:0ACP) => acyl carrier protein + 1,2-didodecanoyl-sn-glycerol 3-phosphate | cytosol | 2.3.1.51 | ECC63908_RS19835 or WP_000965712.1 | -
DASYN120: CDP-diacylglycerol synthetase (n-C12:0) | CTP + H+ + 1,2-didodecanoyl-sn-glycerol 3-phosphate => CDP-1,2-didodecanoylglycerol + Diphosphate | cytosol | 2.7.7.41 | ECC63908_RS02005 or WP_000922439.1 | -
CDAPPA120: CDP-Diacylglycerol pyrophostatase (n-C12:0) | CDP-1,2-didodecanoylglycerol + H2O => CMP + 2 H+ + 1,2-didodecanoyl-sn-glycerol 3-phosphate | cytosol | 3.6.1.26 | ECC63908_RS13925 or WP_001298413.1 | -
PGSA120: Phosphatidylglycerol synthase (n-C12:0) | CDP-1,2-didodecanoylglycerol + Glycerol 3-phosphate => CMP + H+ + Phosphatidylglycerophosphate (didodecanoyl, n-C12:0) | cytosol | 2.7.8.5 | WP_001160187.1 or ECC63908_RS21450 | -
PGPP120: phosphatidylglycerol phosphate phosphatase (n-C14:0) | H2O + Phosphatidylglycerophosphate (didodecanoyl, n-C12:0) => Phosphatidylglycerol (didodecanoyl, n-C12:0) + phosphate | cytosol | 3.1.3.27 | (WP_000154049.1 or ECC63908_RS06540) or (WP_001256554.1 or ECC63908_RS08665) | -
PSSA120: Phosphatidylserine syntase (n-C12:0) | CDP-1,2-didodecanoylglycerol + L-serine => CMP + H+ + phosphatidylserine (didodecanoyl, n-C12:0) | cytosol | 2.7.8.8 | ECC63908_RS00885 | -
PSD120: Phosphatidylserine decarboxylase (n-C12:0) | H+ + phosphatidylserine (didodecanoyl, n-C12:0) => CO2 + phosphatidylethanolamine (didodecanoyl, n-C12:0) | cytosol | 4.1.1.65 | ECC63908_RS04615 | -
LPLIPAL1A120: Lysophospholipase L1 (2-acylglycerophosphotidate, n-C12:0) | 1-acyl-sn-glycerol 3-phosphate(2-) + H2O => laurate + Glycerol 3-phosphate + H+ | cytosol | 3.1.1.5 | WP_000487667.1 or ECC63908_RS06255 | -
G3PAT140: glycerol-3-phosphate acyltransferase (C14:0) | Glycerol 3-phosphate + Myristoyl-ACP (n-C14:0ACP) => 1-tetradecanoyl-sn-glycerol 3-phosphate + acyl carrier protein | cytosol | 2.3.1.15 | (WP_001272795.1 or ECC63908_RS04285) or (ECC63908_RS09600 and ECC63908_RS20085) | -
AGPAT140: 1-tetradecanoyl-sn-glycerol 3-phosphate O-acyltransferase (n-C14:0) | 1-tetradecanoyl-sn-glycerol 3-phosphate + Myristoyl-ACP (n-C14:0ACP) => acyl carrier protein + 1,2-ditetradecanoyl-sn-glycerol 3-phosphate | cytosol | 2.3.1.51 | WP_000965712.1 or ECC63908_RS19835 | -
LPLIPAL1A140: Lysophospholipase L1 (2-acylglycerophosphotidate, n-C14:0) | 1-tetradecanoyl-sn-glycerol 3-phosphate + H2O => Glycerol 3-phosphate + H+ + tetradecanoate (n-C14:0) | cytosol | 3.1.1.5 | WP_000487667.1 or ECC63908_RS06255 | -
G3PAT141: glycerol-3-phosphate acyltransferase (C14:1) | Glycerol 3-phosphate + cis-tetradec-7-enoyl-[acyl-carrier protein] (n-C14:1) => 1-tetradec-7-enoyl-sn-glycerol 3-phosphate + acyl carrier protein | cytosol | 2.3.1.15 | (WP_001272795.1 or ECC63908_RS04285) or (ECC63908_RS20085 and ECC63908_RS09600) | -
AGPAT141: 1-tetradec-7-enoyl-sn-glycerol 3-phosphate O-acyltransferase (n-C14:1) | 1-tetradec-7-enoyl-sn-glycerol 3-phosphate + cis-tetradec-7-enoyl-[acyl-carrier protein] (n-C14:1) => acyl carrier protein + 1,2-ditetradec-7-enoyl-sn-glycerol 3-phosphate | cytosol | 2.3.1.51 | ECC63908_RS19835 or WP_000965712.1 | -
DASYN141: CDP-diacylglycerol synthetase (n-C14:1) | CTP + H+ + 1,2-ditetradec-7-enoyl-sn-glycerol 3-phosphate => CDP-1,2-ditetradec-7-enoylglycerol + Diphosphate | cytosol | 2.7.7.41 | WP_000922439.1 or ECC63908_RS02005 | -
CDAPPA141: CDP-Diacylglycerol pyrophostatase (n-C14:1) | CDP-1,2-ditetradec-7-enoylglycerol + H2O => CMP + 2 H+ + 1,2-ditetradec-7-enoyl-sn-glycerol 3-phosphate | cytosol | 3.6.1.26 | ECC63908_RS13925 or WP_001298413.1 | -
PGSA141: Phosphatidylglycerol synthase (n-C14:1) | CDP-1,2-ditetradec-7-enoylglycerol + Glycerol 3-phosphate => CMP + H+ + Phosphatidylglycerophosphate (ditetradec-7-enoyl, n-C14:1) | cytosol | 2.7.8.5 | ECC63908_RS21450 or WP_001160187.1 | -
PGPP141: phosphatidylglycerol phosphate phosphatase (n-C14:1) | H2O + Phosphatidylglycerophosphate (ditetradec-7-enoyl, n-C14:1) => Phosphatidylglycerol (ditetradec-7-enoyl, n-C14:1) + phosphate | cytosol | 3.1.3.27 | (ECC63908_RS06540 or WP_000154049.1) or (ECC63908_RS08665 or WP_001256554.1) | -
PSSA141: Phosphatidylserine syntase (n-C14:1) | CDP-1,2-ditetradec-7-enoylglycerol + L-serine => CMP + H+ + phosphatidylserine (ditetradec-7-enoyl, n-C14:1) | cytosol | 2.7.8.8 | ECC63908_RS00885 | -
PSD141: Phosphatidylserine decarboxylase (n-C14:1) | H+ + phosphatidylserine (ditetradec-7-enoyl, n-C14:1) => CO2 + phosphatidylethanolamine (ditetradec-7-enoyl, n-C14:1) | cytosol | 4.1.1.65 | ECC63908_RS04615 | -
LPLIPAL1A141: Lysophospholipase L1 (2-acylglycerophosphotidate, n-C14:1) | 1-tetradec-7-enoyl-sn-glycerol 3-phosphate + H2O => Glycerol 3-phosphate + H+ + tetradecenoate (n-C14:1) | cytosol | 3.1.1.5 | WP_000487667.1 or ECC63908_RS06255 | -
G3PAT160: glycerol-3-phosphate acyltransferase (C16:0) | Glycerol 3-phosphate + Palmitoyl-ACP (n-C16:0ACP) => 1-hexadecanoyl-sn-glycerol 3-phosphate + acyl carrier protein | cytosol | 2.3.1.15 | (WP_001272795.1 or ECC63908_RS04285) or (ECC63908_RS20085 and ECC63908_RS09600) | -
ACOAAGPAT160: palmitoyl-1-acylglycerol-3-phosphate O-acyltransferase | 1-hexadecanoyl-sn-glycerol 3-phosphate + Palmitoyl-CoA (n-C16:0CoA) => CoA + 1,2-dihexadecanoyl-sn-glycerol 3-phosphate | cytosol | 2.3.1.51 | WP_000965712.1 or ECC63908_RS19835 | -
DASYN160: CDP-diacylglycerol synthetase (n-C16:0) | CTP + H+ + 1,2-dihexadecanoyl-sn-glycerol 3-phosphate => CDP-1,2-dihexadecanoylglycerol + Diphosphate | cytosol | 2.7.7.41 | ECC63908_RS02005 or WP_000922439.1 | -
CDAPPA160: CDP-Diacylglycerol pyrophostatase (n-C16:0) | CDP-1,2-dihexadecanoylglycerol + H2O => CMP + 2 H+ + 1,2-dihexadecanoyl-sn-glycerol 3-phosphate | cytosol | 3.6.1.26 | WP_001298413.1 or ECC63908_RS13925 | -
PGSA160: Phosphatidylglycerol synthase (n-C16:0) | CDP-1,2-dihexadecanoylglycerol + Glycerol 3-phosphate => CMP + H+ + Phosphatidylglycerophosphate (dihexadecanoyl, n-C16:0) | cytosol | 2.7.8.5 | ECC63908_RS21450 or WP_001160187.1 | -
PGPP160: phosphatidylglycerol phosphate phosphatase (n-C16:0) | H2O + Phosphatidylglycerophosphate (dihexadecanoyl, n-C16:0) => Phosphatidylglycerol (dihexadecanoyl, n-C16:0) + phosphate | cytosol | 3.1.3.27 | (WP_000154049.1 or ECC63908_RS06540) or (WP_001256554.1 or ECC63908_RS08665) | -
PSSA160: Phosphatidylserine syntase (n-C16:0) | CDP-1,2-dihexadecanoylglycerol + L-serine => CMP + H+ + phosphatidylserine (dihexadecanoyl, n-C16:0) | cytosol | 2.7.8.8 | ECC63908_RS00885 | -
PSD160: Phosphatidylserine decarboxylase (n-C16:0) | H+ + phosphatidylserine (dihexadecanoyl, n-C16:0) => CO2 + phosphatidylethanolamine (dihexadecanoyl, n-C16:0) | cytosol | 4.1.1.65 | ECC63908_RS04615 | -
AGPAT160: 1-hexadecanoyl-sn-glycerol 3-phosphate O-acyltransferase (n-C16:0) | 1-hexadecanoyl-sn-glycerol 3-phosphate + Palmitoyl-ACP (n-C16:0ACP) => acyl carrier protein + 1,2-dihexadecanoyl-sn-glycerol 3-phosphate | cytosol | 2.3.1.51 | ECC63908_RS19835 or WP_000965712.1 | -
LPLIPAL1A160: Lysophospholipase L1 (2-acylglycerophosphotidate, n-C16:0) | 1-hexadecanoyl-sn-glycerol 3-phosphate + H2O => Glycerol 3-phosphate + H+ + Hexadecanoate (n-C16:0) | cytosol | 3.1.1.5 | ECC63908_RS06255 or WP_000487667.1 | -
G3PAT161: glycerol-3-phosphate acyltransferase (C16:1) | Glycerol 3-phosphate + cis-hexadec-9-enoyl-[acyl-carrier protein] (n-C16:1) => 1-hexadec-9-enoyl-sn-glycerol 3-phosphate + acyl carrier protein | cytosol | 2.3.1.15 | (ECC63908_RS04285 or WP_001272795.1) or (ECC63908_RS09600 and ECC63908_RS20085) | -
AGPAT161: 1-hexadec-7-enoyl-sn-glycerol 3-phosphate O-acyltransferase (n-C16:1) | 1-hexadec-9-enoyl-sn-glycerol 3-phosphate + cis-hexadec-9-enoyl-[acyl-carrier protein] (n-C16:1) => acyl carrier protein + 1,2-dihexadec-9-enoyl-sn-glycerol 3-phosphate | cytosol | 2.3.1.51 | WP_000965712.1 or ECC63908_RS19835 | -
DASYN161: CDP-diacylglycerol synthetase (n-C16:1) | CTP + H+ + 1,2-dihexadec-9-enoyl-sn-glycerol 3-phosphate => CDP-1,2-dihexadec-9-enoylglycerol + Diphosphate | cytosol | 2.7.7.41 | ECC63908_RS02005 or WP_000922439.1 | -
CDAPPA161: CDP-Diacylglycerol pyrophostatase (n-C16:1) | CDP-1,2-dihexadec-9-enoylglycerol + H2O => CMP + 2 H+ + 1,2-dihexadec-9-enoyl-sn-glycerol 3-phosphate | cytosol | 3.6.1.26 | WP_001298413.1 or ECC63908_RS13925 | -
PGSA161: Phosphatidylglycerol synthase (n-C16:1) | CDP-1,2-dihexadec-9-enoylglycerol + Glycerol 3-phosphate => CMP + H+ + Phosphatidylglycerophosphate (dihexadec-9-enoyl, n-C16:1) | cytosol | 2.7.8.5 | WP_001160187.1 or ECC63908_RS21450 | -
PGPP161: phosphatidylglycerol phosphate phosphatase (n-C16:1) | H2O + Phosphatidylglycerophosphate (dihexadec-9-enoyl, n-C16:1) => Phosphatidylglycerol (dihexadec-9-enoyl, n-C16:1) + phosphate | cytosol | 3.1.3.27 | (ECC63908_RS06540 or WP_000154049.1) or (ECC63908_RS08665 or WP_001256554.1) | -
PSSA161: Phosphatidylserine syntase (n-C16:1) | CDP-1,2-dihexadec-9-enoylglycerol + L-serine => CMP + H+ + phosphatidylserine (dihexadec-9-enoyl, n-C16:1) | cytosol | 2.7.8.8 | ECC63908_RS00885 | -
PSD161: Phosphatidylserine decarboxylase (n-C16:1) | H+ + phosphatidylserine (dihexadec-9-enoyl, n-C16:1) => CO2 + phosphatidylethanolamine (dihexadec-9enoyl, n-C16:1) | cytosol | 4.1.1.65 | ECC63908_RS04615 | -
LPLIPAL1A161: Lysophospholipase L1 (2-acylglycerophosphotidate, n-C16:1) | 1-hexadec-9-enoyl-sn-glycerol 3-phosphate + H2O => Glycerol 3-phosphate + H+ + Hexadecenoate (n-C16:1) | cytosol | 3.1.1.5 | ECC63908_RS06255 or WP_000487667.1 | -
G3PAT180: glycerol-3-phosphate acyltransferase (C18:0) | Glycerol 3-phosphate + Octadecanoyl-ACP (n-C18:0ACP) => 1-octadecanoyl-sn-glycerol 3-phosphate + acyl carrier protein | cytosol | 2.3.1.15 | (ECC63908_RS04285 or WP_001272795.1) or (ECC63908_RS20085 and ECC63908_RS09600) | -
ACOAAGPAT180: stearoyl-1-acylglycerol-3-phosphate O-acyltransferase | 1-octadecanoyl-sn-glycerol 3-phosphate + Stearoyl-CoA (n-C18:0CoA) => CoA + 1,2-dioctadecanoyl-sn-glycerol 3-phosphate | cytosol | 2.3.1.51 | WP_000965712.1 or ECC63908_RS19835 | -
DASYN180: CDP-diacylglycerol synthetase (n-C18:0) | CTP + H+ + 1,2-dioctadecanoyl-sn-glycerol 3-phosphate => CDP-1,2-dioctadecanoylglycerol + Diphosphate | cytosol | 2.7.7.41 | ECC63908_RS02005 or WP_000922439.1 | -
CDAPPA180: CDP-Diacylglycerol pyrophostatase (n-C18:0) | CDP-1,2-dioctadecanoylglycerol + H2O => CMP + 2 H+ + 1,2-dioctadecanoyl-sn-glycerol 3-phosphate | cytosol | 3.6.1.26 | WP_001298413.1 or ECC63908_RS13925 | -
PGSA180: Phosphatidylglycerol synthase (n-C18:0) | CDP-1,2-dioctadecanoylglycerol + Glycerol 3-phosphate => CMP + H+ + Phosphatidylglycerophosphate (dioctadecanoyl, n-C18:0) | cytosol | 2.7.8.5 | WP_001160187.1 or ECC63908_RS21450 | -
PGPP180: phosphatidylglycerol phosphate phosphatase (n-C18:0) | H2O + Phosphatidylglycerophosphate (dioctadecanoyl, n-C18:0) => Phosphatidylglycerol (dioctadecanoyl, n-C18:0) + phosphate | cytosol | 3.1.3.27 | (WP_000154049.1 or ECC63908_RS06540) or (ECC63908_RS08665 or WP_001256554.1) | -
PSSA180: Phosphatidylserine syntase (n-C18:0) | CDP-1,2-dioctadecanoylglycerol + L-serine => CMP + H+ + phosphatidylserine (dioctadecanoyl, n-C18:0) | cytosol | 2.7.8.8 | ECC63908_RS00885 | -
PSD180: Phosphatidylserine decarboxylase (n-C18:0) | H+ + phosphatidylserine (dioctadecanoyl, n-C18:0) => CO2 + phosphatidylethanolamine (dioctadecanoyl, n-C18:0) | cytosol | 4.1.1.65 | ECC63908_RS04615 | -
AGPAT180: 1-octadecanoyl-sn-glycerol 3-phosphate O-acyltransferase (n-C18:0) | 1-octadecanoyl-sn-glycerol 3-phosphate + Octadecanoyl-ACP (n-C18:0ACP) => acyl carrier protein + 1,2-dioctadecanoyl-sn-glycerol 3-phosphate | cytosol | 2.3.1.51 | WP_000965712.1 or ECC63908_RS19835 | -
LPLIPAL1A180: Lysophospholipase L1 (2-acylglycerophosphotidate, n-C18:0) | 1-octadecanoyl-sn-glycerol 3-phosphate + H2O => Glycerol 3-phosphate + H+ + octadecanoate (n-C18:0) | cytosol | 3.1.1.5 | WP_000487667.1 or ECC63908_RS06255 | -
G3PAT181: glycerol-3-phosphate acyltransferase (C18:1) | Glycerol 3-phosphate + cis-octadec-11-enoyl-[acyl-carrier protein] (n-C18:1) => 1-octadec-11-enoyl-sn-glycerol 3-phosphate + acyl carrier protein | cytosol | 2.3.1.15 | (ECC63908_RS04285 or WP_001272795.1) or (ECC63908_RS20085 and ECC63908_RS09600) | -
AGPAT181: 1-octadec-7-enoyl-sn-glycerol 3-phosphate O-acyltransferase (n-C18:1) | 1-octadec-11-enoyl-sn-glycerol 3-phosphate + cis-octadec-11-enoyl-[acyl-carrier protein] (n-C18:1) => acyl carrier protein + 1,2-dioctadec-11-enoyl-sn-glycerol 3-phosphate | cytosol | 2.3.1.51 | ECC63908_RS19835 or WP_000965712.1 | -
DASYN181: CDP-diacylglycerol synthetase (n-C18:1) | CTP + H+ + 1,2-dioctadec-11-enoyl-sn-glycerol 3-phosphate => CDP-1,2-dioctadec-11-enoylglycerol + Diphosphate | cytosol | 2.7.7.41 | WP_000922439.1 or ECC63908_RS02005 | -
CDAPPA181: CDP-Diacylglycerol pyrophostatase (n-C18:1) | CDP-1,2-dioctadec-11-enoylglycerol + H2O => CMP + 2 H+ + 1,2-dioctadec-11-enoyl-sn-glycerol 3-phosphate | cytosol | 3.6.1.26 | ECC63908_RS13925 or WP_001298413.1 | -
PGSA181: Phosphatidylglycerol synthase (n-C18:1) | CDP-1,2-dioctadec-11-enoylglycerol + Glycerol 3-phosphate => CMP + H+ + Phosphatidylglycerophosphate (dioctadec-11-enoyl, n-C18:1) | cytosol | 2.7.8.5 | WP_001160187.1 or ECC63908_RS21450 | -
PGPP181: phosphatidylglycerol phosphate phosphatase (n-C18:1) | H2O + Phosphatidylglycerophosphate (dioctadec-11-enoyl, n-C18:1) => Phosphatidylglycerol (dioctadec-11-enoyl, n-C18:1) + phosphate | cytosol | 3.1.3.27 | (ECC63908_RS06540 or WP_000154049.1) or (WP_001256554.1 or ECC63908_RS08665) | -
PSSA181: Phosphatidylserine syntase (n-C18:1) | CDP-1,2-dioctadec-11-enoylglycerol + L-serine => CMP + H+ + phosphatidylserine (dioctadec-11-enoyl, n-C18:1) | cytosol | 2.7.8.8 | ECC63908_RS00885 | -
PSD181: Phosphatidylserine decarboxylase (n-C18:1) | H+ + phosphatidylserine (dioctadec-11-enoyl, n-C18:1) => CO2 + phosphatidylethanolamine (dioctadec-11-enoyl, n-C18:1) | cytosol | 4.1.1.65 | ECC63908_RS04615 | -
LPLIPAL1A181: Lysophospholipase L1 (2-acylglycerophosphotidate, n-C18:1) | 1-octadec-11-enoyl-sn-glycerol 3-phosphate + H2O => Glycerol 3-phosphate + H+ + octadecenoate (n-C18:1) | cytosol | 3.1.1.5 | ECC63908_RS06255 or WP_000487667.1 | -
G3PATAI15: anteisopentadecanoyl-glycerol-3-phosphate O-acyltransferase | fa4coa,Anteiso-C15:0 CoA Anteisopentadecanoyl-CoA + Glycerol 3-phosphate + H+ => 1-anteisopentadecanoyl-sn-glycerol 3-phosphate (12-methyl-tetradecanoyl, anteiso-C15) + CoA | cytosol | 2.3.1.15 | (WP_001272795.1 or ECC63908_RS04285) or (ECC63908_RS20085 and ECC63908_RS09600) | -
ACOAAGPATAI15: anteisopentadecanoyl-1-acylglycerol-3-phosphate O-acyltransferase | 1-anteisopentadecanoyl-sn-glycerol 3-phosphate (12-methyl-tetradecanoyl, anteiso-C15) + fa4coa,Anteiso-C15:0 CoA Anteisopentadecanoyl-CoA => CoA + H+ + 1,2-dianteisopentadecanoyl-sn-glycerol 3-phosphate (12-methyl-tetradecanoyl, anteiso-C15) | cytosol | 2.3.1.51 | ECC63908_RS19835 or WP_000965712.1 | -
DASYNAI15: anteisopentadecanoyl-phosphatidate cytidylyltransferase | CTP + H+ + 1,2-dianteisopentadecanoyl-sn-glycerol 3-phosphate (12-methyl-tetradecanoyl, anteiso-C15) => CDP-1,2-dianteisopentadecanoylglycerol (12-methyl-tetradecanoyl, anteiso-C15) + Diphosphate | cytosol | 2.7.7.41 | WP_000922439.1 or ECC63908_RS02005 | -
PGSAAI15: anteisopentadecanoyl-CDPdiacylglycerolsn-glycerol-3-phosphate 3-phosphatidyltransferase | CDP-1,2-dianteisopentadecanoylglycerol (12-methyl-tetradecanoyl, anteiso-C15) + Glycerol 3-phosphate => CMP + H+ + Phosphatidylglycerophosphate (12-methyl-tetradecanoyl, anteiso-C15) | cytosol | 2.7.8.5 | ECC63908_RS21450 or WP_001160187.1 | -
PGPPAI15: anteisopentadecanoyl-Phosphatidylglycerophosphate phosphohydrolase | H2O + Phosphatidylglycerophosphate (12-methyl-tetradecanoyl, anteiso-C15) => Phosphatidylglycerol (12-methyl-tetradecanoyl, anteiso-C15) + phosphate | cytosol | 3.1.3.27 | (WP_000154049.1 or ECC63908_RS06540) or (ECC63908_RS08665 or WP_001256554.1) | -
PSSAAI15: anteisopentadecanoyl-CDPdiacylglycerol-serine O-phosphatidyltransferase | CDP-1,2-dianteisopentadecanoylglycerol (12-methyl-tetradecanoyl, anteiso-C15) + L-serine => CMP + H+ + Phosphatidylserine (12-methyl-tetradecanoyl, anteiso-C15) | cytosol | 2.7.8.8 | ECC63908_RS00885 | -
PSDAI15: anteisopentadecanoyl-phosphatidylserine decarboxylase | H+ + Phosphatidylserine (12-methyl-tetradecanoyl, anteiso-C15) => CO2 + Phosphatidylethanolamine (12-methyl-tetradecanoyl, anteiso-C15) | cytosol | 4.1.1.65 | ECC63908_RS04615 | -
G3PATAI17: anteisoheptadecanoyl-glycerol-3-phosphate O-acyltransferase | fa12coa,Anteiso-C17:0 CoA Anteisoheptadecanoyl-CoA + Glycerol 3-phosphate => 1-anteisoheptadecanoyl-sn-glycerol 3-phosphate (14-methyl-hexadecanoyl, anteiso-C17) + CoA | cytosol | 2.3.1.15 | (WP_001272795.1 or ECC63908_RS04285) or (ECC63908_RS09600 and ECC63908_RS20085) | -
ACOAAGPATAI17: anteisoheptadecanoyl-1-acylglycerol-3-phosphate O-acyltransferase | 1-anteisoheptadecanoyl-sn-glycerol 3-phosphate (14-methyl-hexadecanoyl, anteiso-C17) + fa12coa,Anteiso-C17:0 CoA Anteisoheptadecanoyl-CoA => CoA + 1,2-dianteisoheptadecanoyl-sn-glycerol 3-phosphate (14-methyl-hexadecanoyl, anteiso-C17) | cytosol | 2.3.1.51 | ECC63908_RS19835 or WP_000965712.1 | -
DASYNAI17: anteisoheptadecanoyl-phosphatidate cytidylyltransferase | CTP + H+ + 1,2-dianteisoheptadecanoyl-sn-glycerol 3-phosphate (14-methyl-hexadecanoyl, anteiso-C17) => CDP-1,2-dianteisoheptadecanoylglycerol (14-methyl-hexadecanoyl, anteiso-C17) + Diphosphate | cytosol | 2.7.7.41 | WP_000922439.1 or ECC63908_RS02005 | -
PGSAAI17: anteisoheptadecanoyl-CDPdiacylglycerolsn-glycerol-3-phosphate 3-phosphatidyltransferase | CDP-1,2-dianteisoheptadecanoylglycerol (14-methyl-hexadecanoyl, anteiso-C17) + Glycerol 3-phosphate => CMP + H+ + Phosphatidylglycerophosphate (14-methyl-hexadecanoyl, anteiso-C17) | cytosol | 2.7.8.5 | ECC63908_RS21450 or WP_001160187.1 | -
PGPPAI17: anteisoheptadecanoyl-Phosphatidylglycerophosphate phosphohydrolase | H2O + Phosphatidylglycerophosphate (14-methyl-hexadecanoyl, anteiso-C17) => Phosphatidylglycerol (14-methyl-hexadecanoyl, anteiso-C17) + phosphate | cytosol | 3.1.3.27 | (WP_000154049.1 or ECC63908_RS06540) or (ECC63908_RS08665 or WP_001256554.1) | -
PSSAAI17: anteisoheptadecanoyl-CDPdiacylglycerol-serine O-phosphatidyltransferase | CDP-1,2-dianteisoheptadecanoylglycerol (14-methyl-hexadecanoyl, anteiso-C17) + L-serine => CMP + H+ + Phosphatidylserine (14-methyl-hexadecanoyl, anteiso-C17) | cytosol | 2.7.8.8 | ECC63908_RS00885 | -
PSDAI17: anteisoheptadecanoyl-phosphatidylserine decarboxylase | H+ + Phosphatidylserine (14-methyl-hexadecanoyl, anteiso-C17) => CO2 + Phosphatidylethanolamine (14-methyl-hexadecanoyl, anteiso-C17) | cytosol | 4.1.1.65 | ECC63908_RS04615 | -